Pathway: Metabolic pathways - Archaeoglobus fulgidus DSM 8774 (part 4 of 4)
KEGG pathway afg01100
Organism: Archaeoglobus fulgidus DSM 8774 (Prokaryotes > Archaea > Methanobacteriota > Archaeoglobus)
The steps and any description are KEGG's general ones. This genome's genes are matched to them by orthology.

Further reactions
* Sphingosine 1-phosphate <=> Ethanolamine phosphate. Sphingosine 1-phosphate <=> Ethanolamine phosphate + Hexadecenal (R06516, EC 4.1.2.27). Catalysed by sphinganine-1-phosphate aldolase: AFULGI_00014340, AFULGI_00025940.
* D-Glucose 1-phosphate <=> D-Glucose 6-phosphate (R08639, EC 5.4.2.2). Catalysed by phosphomannomutase / phosphoglucomutase: AFULGI_00004640.
* Hexadecanoic acid <=> Palmitoyl-CoA. ATP + Hexadecanoic acid + CoA <=> AMP + Palmitoyl-CoA + Diphosphate (R01280, EC 6.2.1.3). Catalysed by long-chain-fatty-acid---CoA ligase: AFULGI_00001850, AFULGI_00009240, AFULGI_00011250, AFULGI_00020230, AFULGI_00026490.
* D-Ribose 5-phosphate <=> 5-Phospho-alpha-D-ribose 1-diphosphate. ATP + D-Ribose 5-phosphate <=> AMP + 5-Phospho-alpha-D-ribose 1-diphosphate (R01049, EC 2.7.6.1). Catalysed by ribose-phosphate pyrophosphokinase: AFULGI_00006640, AFULGI_00015330.
* ADP + Orthophosphate <=> ATP + H2O. ATP + H2O <=> ADP + Orthophosphate (R00086, EC 3.6.1.15). Catalysed by nucleoside-triphosphatase: AFULGI_00009000.
* D-Ribose 5-phosphate + D-Glyceraldehyde 3-phosphate + L-Glutamine <=> Pyridoxal phosphate. D-Ribose 5-phosphate + D-Glyceraldehyde 3-phosphate + L-Glutamine <=> Pyridoxal phosphate + L-Glutamate + 3 H2O + Orthophosphate (R10089, EC 4.3.3.6). Catalysed by pyridoxal 5'-phosphate synthase pdxS subunit: AFULGI_00005180; pyridoxal 5'-phosphate synthase pdxT subunit: AFULGI_00005190.
* Acetoacetyl-CoA <=> Acetoacetate. ATP + Acetoacetate + CoA <=> AMP + Diphosphate + Acetoacetyl-CoA (R01357, EC 6.2.1.16). Catalysed by acetoacetyl-CoA synthetase: AFULGI_00001820.
* Acetoacetyl-CoA <=> (S)-3-Hydroxybutanoyl-CoA. (S)-3-Hydroxybutanoyl-CoA + NADP+ <=> Acetoacetyl-CoA + NADPH + H+ (R01976, EC 1.1.1.157). Catalysed by 3-hydroxybutyryl-CoA dehydrogenase: AFULGI_00012890, AFULGI_00022820.
* Propanoyl-CoA <=> 2-Methylacetoacetyl-CoA. Propanoyl-CoA + Acetyl-CoA <=> CoA + 2-Methylacetoacetyl-CoA (R00927, EC 2.3.1.16). Catalysed by acetyl-CoA acyltransferase: AFULGI_00011240, AFULGI_00025360.
* L-Glutamate <=> L-Glutamine. L-Glutamine + H2O <=> L-Glutamate + Ammonia (R00256, EC 3.5.1.2, 6.3.5.5). Catalysed by carbamoyl-phosphate synthase large subunit: AFULGI_00013820; carbamoyl-phosphate synthase small subunit: AFULGI_00013810; phosphoribosylformylglycinamidine synthase subunit PurQ / glutaminase: AFULGI_00013580.
* (4R)-4-Hydroxy-2-oxoglutarate <=> L-erythro-4-Hydroxyglutamate. L-erythro-4-Hydroxyglutamate + 2-Oxoglutarate <=> (4R)-4-Hydroxy-2-oxoglutarate + L-Glutamate (R05052, EC 2.6.1.1). Catalysed by aspartate aminotransferase: AFULGI_00023990, AFULGI_00026470.
* Glyoxylate <=> Glycolate. Glycolate + Acceptor <=> Glyoxylate + Reduced acceptor (R00476, EC 1.1.99.14). Catalysed by glycolate dehydrogenase FAD-linked subunit: AFULGI_00008930.
* Acetate <=> Acetyl-CoA. ATP + Acetate + CoA <=> ADP + Acetyl-CoA + Orthophosphate (R00229, EC 6.2.1.13). Catalysed by acetate---CoA ligase (ADP-forming): AFULGI_00013100, AFULGI_00021980.
* Acetate <=> Acetyl adenylate. ATP + Acetate <=> Diphosphate + Acetyl adenylate (R00316, EC 6.2.1.1). Catalysed by acetyl-CoA synthetase: AFULGI_00003670, AFULGI_00010650.
* Acetyl adenylate <=> Acetyl-CoA. Acetyl adenylate + CoA <=> AMP + Acetyl-CoA (R00236, EC 6.2.1.1). Catalysed by acetyl-CoA synthetase: AFULGI_00003670, AFULGI_00010650.
* alpha-D-Ribose 1,2-cyclic phosphate 5-phosphate <=> D-Ribose 1,5-bisphosphate. alpha-D-Ribose 1,2-cyclic phosphate 5-phosphate + H2O <=> D-Ribose 1,5-bisphosphate (R10205, EC 3.1.4.55). Catalysed by phosphoribosyl 1,2-cyclic phosphate phosphodiesterase: AFULGI_00004860.
* Acetyl phosphate <=> Acetate. Acetyl phosphate + H2O <=> Acetate + Orthophosphate (R00317, EC 3.6.1.7). Catalysed by acylphosphatase: AFULGI_00009040.
* L-Cysteate <=> 3-Sulfopyruvate. L-Cysteate + 2-Oxoglutarate <=> 3-Sulfopyruvate + L-Glutamate (R02433, EC 2.6.1.1). Catalysed by aspartate aminotransferase: AFULGI_00023990, AFULGI_00026470.
* L-Cysteine <=> D-Cysteine (R00903, EC 5.1.1.10). Catalysed by amino-acid racemase: AFULGI_00015360.
* 3-Sulfinylpyruvate <=> 3-Sulfino-L-alanine. 3-Sulfino-L-alanine + 2-Oxoglutarate <=> 3-Sulfinylpyruvate + L-Glutamate (R02619, EC 2.6.1.1). Catalysed by aspartate aminotransferase: AFULGI_00023990, AFULGI_00026470.
* L-Cysteine + [Enzyme]-cysteine <=> [Enzyme]-S-sulfanylcysteine. [Enzyme]-cysteine + L-Cysteine <=> [Enzyme]-S-sulfanylcysteine + L-Alanine (R07460, EC 2.8.1.7). Catalysed by cysteine desulfurase: AFULGI_00001690, AFULGI_00005780.
* Mercaptopyruvate <=> L-Cysteine. L-Cysteine + 2-Oxoglutarate <=> Mercaptopyruvate + Glutamate (R00896, EC 2.6.1.1). Catalysed by aspartate aminotransferase: AFULGI_00023990, AFULGI_00026470.
* Phosphoenolpyruvate <=> Enolpyruvoyl-2-diphospho-5'-guanosine. Phosphoenolpyruvate + GTP <=> Enolpyruvoyl-2-diphospho-5'-guanosine + Diphosphate (R12646, EC 2.7.7.105). Catalysed by 2-phospho-L-lactate/phosphoenolpyruvate guanylyltransferase: AFULGI_00023290.
* Enolpyruvoyl-2-diphospho-5'-guanosine <=> Dehydro coenzyme F420-0. Enolpyruvoyl-2-diphospho-5'-guanosine + 7,8-Didemethyl-8-hydroxy-5-deazariboflavin <=> GMP + Dehydro coenzyme F420-0 (R12648, EC 2.7.8.28). Catalysed by LPPG:FO 2-phospho-L-lactate transferase: AFULGI_00010030.
* Oxaloacetate <=> Pyruvate. Oxaloacetate + 2 Sodium cation <=> Pyruvate + CO2 + 2 Sodium cation (R12212, EC 7.2.4.2). Catalysed by carboxybiotin decarboxylase: AFULGI_00023530.
* D-Glutamate <=> D-Glutamine. D-Glutamine + H2O <=> D-Glutamate + Ammonia (R01579, EC 3.5.1.2). Catalysed by phosphoribosylformylglycinamidine synthase subunit PurQ / glutaminase: AFULGI_00013580.
* L-Glutamine <=> D-Glutamine (R00579, EC 5.1.1.10). Catalysed by amino-acid racemase: AFULGI_00015360.
* 5'-Methylthioadenosine <=> 5'-S-Methyl-5'-thioinosine. 5'-Methylthioadenosine + H2O <=> 5'-S-Methyl-5'-thioinosine + Ammonia (R09660, EC 3.5.4.31). Catalysed by 5-methylthioadenosine/S-adenosylhomocysteine deaminase: AFULGI_00005600, AFULGI_00010910.
* 5'-S-Methyl-5'-thioinosine <=> S-Methyl-5-thio-D-ribose 1-phosphate. 5'-S-Methyl-5'-thioinosine + Orthophosphate <=> Hypoxanthine + S-Methyl-5-thio-D-ribose 1-phosphate (R09668, EC 2.4.2.44). Catalysed by 5'-methylthioinosine phosphorylase: AFULGI_00020390.
* 2-Methylpropanoyl-CoA <=> 2-Methylprop-2-enoyl-CoA. 2-Methylpropanoyl-CoA + Acceptor <=> 2-Methylprop-2-enoyl-CoA + Reduced acceptor (R02661, EC 1.3.8.7). Catalysed by acyl-CoA dehydrogenase: AFULGI_00001840, AFULGI_00005070, AFULGI_00010540.
* L-Phenylalanine <=> 2-Phenylacetamide. L-Phenylalanine + Oxygen <=> 2-Phenylacetamide + CO2 (R00698, EC 1.11.1.21). Catalysed by catalase-peroxidase: AFULGI_00025260.
* 4-Hydroxyphenylacetate <=> 3,4-Dihydroxyphenylacetate. 4-Hydroxyphenylacetate + Oxygen + NADH + H+ <=> 3,4-Dihydroxyphenylacetate + NAD+ + H2O (R02698, EC 1.14.14.9). Catalysed by 4-hydroxyphenylacetate 3-monooxygenase: AFULGI_00009740.
* 4-Coumaryl alcohol <=> p-Hydroxyphenyl lignin (R04007, EC 1.11.1.21). Catalysed by catalase-peroxidase: AFULGI_00025260.
* Coniferyl alcohol <=> Guaiacyl lignin (R02596, EC 1.11.1.21). Catalysed by catalase-peroxidase: AFULGI_00025260.
* Sinapyl alcohol <=> Syringyl lignin (R03919, EC 1.11.1.21). Catalysed by catalase-peroxidase: AFULGI_00025260.
* Itaconate <=> Itaconyl-CoA. ATP + Itaconate + CoA <=> ADP + Orthophosphate + Itaconyl-CoA (R02404, EC 6.2.1.5). Catalysed by succinyl-CoA synthetase alpha subunit: AFULGI_00017930, AFULGI_00024560; succinyl-CoA synthetase beta subunit: AFULGI_00017940, AFULGI_00024570.
* 6-Deoxy-5-ketofructose 1-phosphate <=> 2-Amino-3,7-dideoxy-D-threo-hept-6-ulosonic acid. L-Aspartate 4-semialdehyde + 6-Deoxy-5-ketofructose 1-phosphate <=> 2-Amino-3,7-dideoxy-D-threo-hept-6-ulosonic acid + Hydroxypyruvaldehyde phosphate (R08568, EC 2.2.1.10). Catalysed by fructose-bisphosphate aldolase / 2-amino-3,7-dideoxy-D-threo-hept-6-ulosonate synthase: AFULGI_00001050.
* 2-Amino-3,7-dideoxy-D-threo-hept-6-ulosonic acid <=> 3-Dehydroquinate. 2-Amino-3,7-dideoxy-D-threo-hept-6-ulosonic acid + H2O + NAD+ <=> 3-Dehydroquinate + Ammonia + NADH + H+ (R08569, EC 1.4.1.24). Catalysed by 3-dehydroquinate synthase II: AFULGI_00002150.
* GTP <=> 3',5'-Cyclic GMP. GTP <=> 3',5'-Cyclic GMP + Diphosphate (R00434, EC 4.6.1.1). Catalysed by adenylate cyclase, class 2: AFULGI_00022530.
* Xanthosine 5'-phosphate <=> Xanthosine. Xanthosine 5'-phosphate + H2O <=> Xanthosine + Orthophosphate (R02719, EC 3.1.3.5). Catalysed by 5'/3'-nucleotidase: AFULGI_00010320.
* dGTP <=> dGMP. dGTP + H2O <=> dGMP + Diphosphate (R01855, EC 3.6.1.-). Catalysed by XTP/dITP diphosphohydrolase: AFULGI_00025300.
* Deoxyguanosine <=> dGMP. dGMP + H2O <=> Deoxyguanosine + Orthophosphate (R01968, EC 3.1.3.5). Catalysed by 5'/3'-nucleotidase: AFULGI_00010320.
* GTP <=> 7,8-Dihydroneopterin 2',3'-cyclic phosphate. GTP + H2O <=> 7,8-Dihydroneopterin 2',3'-cyclic phosphate + Formate + Diphosphate (R10348, EC 3.5.4.39). Catalysed by GTP cyclohydrolase IV: AFULGI_00012790.
* Adenylyl sulfate <=> P1,P4-Bis(5'-adenosyl)tetraphosphate. Adenylyl sulfate + ATP <=> Sulfate + P1,P4-Bis(5'-adenosyl)tetraphosphate (R01618, EC 2.7.7.53). Catalysed by ATP adenylyltransferase: AFULGI_00024830.
* P1,P4-Bis(5'-adenosyl)tetraphosphate <=> ADP. ADP + ATP <=> Orthophosphate + P1,P4-Bis(5'-adenosyl)tetraphosphate (R00126, EC 2.7.7.53). Catalysed by ATP adenylyltransferase: AFULGI_00024830.
* ATP <=> 3',5'-Cyclic AMP. ATP <=> 3',5'-Cyclic AMP + Diphosphate (R00089, EC 4.6.1.1). Catalysed by adenylate cyclase, class 2: AFULGI_00022530.
* dADP <=> dAMP. ATP + dAMP <=> ADP + dADP (R01547, EC 2.7.4.3). Catalysed by adenylate kinase: AFULGI_00007560; adenylate kinase: AFULGI_00022650.
* dAMP <=> Deoxyadenosine. dAMP + H2O <=> Deoxyadenosine + Orthophosphate (R02088, EC 3.1.3.5). Catalysed by 5'/3'-nucleotidase: AFULGI_00010320.
* Hydrogen sulfide <=> Sulfur. Hydrogen sulfide + NAD+ <=> Sulfur + NADH + H+ (R10419, EC 1.8.1.18). Catalysed by CoA-dependent NAD(P)H sulfur oxidoreductase: AFULGI_00002410.
* Hydrogen sulfide <=> Sulfur. Hydrogen sulfide + NADP+ <=> Sulfur + NADPH + H+ (R10438, EC 1.8.1.18). Catalysed by CoA-dependent NAD(P)H sulfur oxidoreductase: AFULGI_00002410.
* Cob(I)yrinate a,c diamide <=> Adenosyl cobyrinate a,c diamide. Cob(I)yrinate a,c diamide + ATP <=> Adenosyl cobyrinate a,c diamide + Triphosphate (R05220, EC 2.5.1.17). Catalysed by cob(I)alamin adenosyltransferase: AFULGI_00014000.
* 2-Oxobutanoate <=> Propanoyl-CoA. 2 Oxidized ferredoxin + 2-Oxobutanoate + CoA <=> 2 Reduced ferredoxin + Propanoyl-CoA + CO2 + 2 H+ (R01199, EC 1.2.7.1). Catalysed by pyruvate ferredoxin oxidoreductase alpha subunit: AFULGI_00019500, AFULGI_00023210; pyruvate ferredoxin oxidoreductase beta subunit: AFULGI_00019510, AFULGI_00023200; pyruvate ferredoxin oxidoreductase delta subunit: AFULGI_00019490, AFULGI_00023220; pyruvate ferredoxin oxidoreductase gamma subunit: AFULGI_00019480, AFULGI_00023230.
* D-Fructose 1-phosphate <=> Glycerone phosphate. D-Fructose 1-phosphate <=> Glycerone phosphate + D-Glyceraldehyde (R02568, EC 4.1.2.13). Catalysed by fructose 1,6-bisphosphate aldolase/phosphatase: AFULGI_00015560; fructose-bisphosphate aldolase, class I: AFULGI_00002160; fructose-bisphosphate aldolase / 2-amino-3,7-dideoxy-D-threo-hept-6-ulosonate synthase: AFULGI_00001050.
* CMP <=> Cytidine. CMP + H2O <=> Cytidine + Orthophosphate (R00511, EC 3.1.3.5). Catalysed by 5'/3'-nucleotidase: AFULGI_00010320.
* CDP <=> CMP. ATP + CMP <=> ADP + CDP (R00512, EC 2.7.4.25). Catalysed by CMP/dCMP kinase: AFULGI_00021590.
* dUDP <=> dUMP. ATP + dUMP <=> ADP + dUDP (R02098, EC 2.7.4.9). Catalysed by dTMP kinase: AFULGI_00000540, AFULGI_00014190.
* dUMP <=> dCMP. dCMP + H2O <=> dUMP + Ammonia (R01663, EC 3.5.4.12). Catalysed by dCMP deaminase: AFULGI_00020150.
* Glutaconyl-1-CoA <=> Crotonoyl-CoA. Glutaconyl-1-CoA <=> Crotonoyl-CoA + CO2 (R03028, EC 1.3.8.6, 7.2.4.5). Catalysed by carboxybiotin decarboxylase: AFULGI_00023530.
* L-Serine <=> D-Serine (R00589, EC 5.1.1.10). Catalysed by amino-acid racemase: AFULGI_00015360.
* L-Serine <=> 5,10-Methylenetetrahydromethanopterin. L-Serine + 5,6,7,8-Tetrahydromethanopterin <=> 5,10-Methylenetetrahydromethanopterin + Glycine + H2O (R09099, EC 2.1.2.1). Catalysed by glycine hydroxymethyltransferase: AFULGI_00009360.
* Protoporphyrin <=> Magnesium protoporphyrin. ATP + Protoporphyrin + Magnesium cation + H2O <=> ADP + Orthophosphate + Magnesium protoporphyrin + 2 H+ (R03877, EC 6.6.1.1). Catalysed by magnesium chelatase subunit I: AFULGI_00015590.
* Heme <=> Heme O. Heme + H2O + trans,trans-Farnesyl diphosphate <=> Heme O + Diphosphate (R07411, EC 2.5.1.141). Catalysed by heme o synthase: AFULGI_00023020.
* alpha-D-Ribose 1-phosphate <=> D-Ribose 5-phosphate (R01057, EC 5.4.2.2). Catalysed by phosphomannomutase / phosphoglucomutase: AFULGI_00004640.
* UMP <=> Uridine. UMP + H2O <=> Uridine + Orthophosphate (R00963, EC 3.1.3.5). Catalysed by 5'/3'-nucleotidase: AFULGI_00010320.
* Riboflavin <=> FMN. CTP + Riboflavin <=> CDP + FMN (R08574, EC 2.7.1.161). Catalysed by riboflavin kinase, archaea type: AFULGI_00023740.
* Thiamin diphosphate <=> Thiamin monophosphate. Thiamin diphosphate + H2O <=> Thiamin monophosphate + Orthophosphate (R00615, EC 3.6.1.15). Catalysed by nucleoside-triphosphatase: AFULGI_00009000.
* Thiamin diphosphate <=> Thiamin triphosphate. Thiamin diphosphate + ADP <=> Thiamin triphosphate + AMP (R11319, EC 2.7.4.3). Catalysed by adenylate kinase: AFULGI_00007560.
* Inositol 1-phosphate <=> myo-Inositol. Inositol 1-phosphate + H2O <=> myo-Inositol + Orthophosphate (R01185, EC 3.1.3.25). Catalysed by myo-inositol-1(or 4)-monophosphatase: AFULGI_00026550.
* Menaquinone <=> Menaquinol. Menaquinone + H+ + NADH <=> Menaquinol + NAD+ (R02964, EC 1.6.5.2). Catalysed by NAD(P)H dehydrogenase (quinone): AFULGI_00003420.
* Links Ubiquinol and Ubiquinone. 2 Ubiquinol + Oxygen + 4 H+ <=> 2 Ubiquinone + 2 H2O + 4 H+ (R11325, EC 7.1.1.7). Catalysed by cytochrome bd ubiquinol oxidase subunit I: AFULGI_00025950, AFULGI_00025960.
* L-Aspartate 4-semialdehyde <=> L-Homocysteine. Hydrogen sulfide + L-Aspartate 4-semialdehyde + 2 Reduced ferredoxin + 2 H+ <=> L-Homocysteine + H2O + 2 Oxidized ferredoxin (R12505, EC 2.8.1.16). Catalysed by L-aspartate semialdehyde sulfurtransferase: AFULGI_00012860; L-aspartate semialdehyde sulfurtransferase ferredoxin: AFULGI_00012850.
* Adenosyl cobyrinate hexaamide <=> Adenosyl cobinamide. Adenosyl cobyrinate hexaamide + (R)-1-Aminopropan-2-ol <=> Adenosyl cobinamide + H2O (R05226, EC 3.5.1.90). Catalysed by adenosylcobinamide hydrolase: AFULGI_00015110.
* Phenylacetyl-CoA <=> Phenylacetic acid. Phenylacetyl-CoA + H2O <=> Phenylacetic acid + CoA (R09840, EC 3.1.2.-). Catalysed by acyl-CoA thioesterase: AFULGI_00025610.
* 3-Hydroxyanthranilate <=> Cinnavalininate. 2 3-Hydroxyanthranilate + 4 Oxygen <=> Cinnavalininate + 2 Superoxide + 2 Hydrogen peroxide + 2 H+ (R02670, EC 1.11.1.21). Catalysed by catalase-peroxidase: AFULGI_00025260.
* Nicotinate D-ribonucleotide <=> Nicotinate. Nicotinate D-ribonucleotide + Diphosphate + ADP + Orthophosphate <=> Nicotinate + 5-Phospho-alpha-D-ribose 1-diphosphate + ATP + H2O + H+ (R01724, EC 6.3.4.21). Catalysed by nicotinate phosphoribosyltransferase: AFULGI_00009070.
* Nicotinate <=> Nicotinamide. Nicotinamide + H2O <=> Nicotinate + Ammonia (R01268, EC 3.5.1.19). Catalysed by nicotinamidase/pyrazinamidase: AFULGI_00024210.
* Nicotinate D-ribonucleotide <=> Nicotinate D-ribonucleoside. Nicotinate D-ribonucleotide + H2O <=> Nicotinate D-ribonucleoside + Orthophosphate (R03346, EC 3.1.3.5). Catalysed by 5'/3'-nucleotidase: AFULGI_00010320.
* NAD+ <=> NADP+. ATP + NAD+ <=> ADP + NADP+ (R00104, EC 2.7.1.23). Catalysed by NAD+ kinase: AFULGI_00026560.
* NAD+ <=> Nicotinamide. NAD+ + Histone N6-acetyl-L-lysine + H2O <=> Nicotinamide + Histone-L-lysine + O-Acetyl-ADP-ribose + H+ (R10633, EC 2.3.1.286). Catalysed by NAD-dependent protein deacetylase/lipoamidase: AFULGI_00001090, AFULGI_00019250.
* NAD+ <=> Nicotinamide. NAD+ + Protein N6-acetyl-L-lysine + H2O <=> Nicotinamide + Protein lysine + O-Acetyl-ADP-ribose + H+ (R10634, EC 2.3.1.286). Catalysed by NAD-dependent protein deacetylase/lipoamidase: AFULGI_00001090, AFULGI_00019250.
* dCDP <=> dCMP. ATP + dCMP <=> ADP + dCDP (R01665, EC 2.7.4.25). Catalysed by CMP/dCMP kinase: AFULGI_00021590.
* L-Alanine <=> Pyruvate. L-Alanine + NAD+ + H2O <=> Pyruvate + Ammonia + NADH + H+ (R00396, EC 1.4.1.1). Catalysed by alanine dehydrogenase: AFULGI_00019140.
* Formylmethanofuran <=> Formate. Formylmethanofuran + H2O <=> Formate + Methanofuran (R08060, EC 1.2.7.12). Catalysed by formylmethanofuran dehydrogenase subunit A: AFULGI_00021890; formylmethanofuran dehydrogenase subunit B: AFULGI_00019000, AFULGI_00021880; formylmethanofuran dehydrogenase subunit C: AFULGI_00021900; formylmethanofuran dehydrogenase subunit D: AFULGI_00019010, AFULGI_00021870; 4Fe-4S ferredoxin: AFULGI_00004690, AFULGI_00018940; 4Fe-4S ferredoxin: AFULGI_00018990.
* L-Arginine <=> D-Arginine (R00567, EC 5.1.1.10). Catalysed by amino-acid racemase: AFULGI_00015360.
* Indole <=> L-Tryptophan. L-Serine + Indole <=> L-Tryptophan + H2O (R00674, EC 4.2.1.20). Catalysed by tryptophan synthase alpha chain: AFULGI_00018490; tryptophan synthase beta chain: AFULGI_00018500; tryptophan synthase beta chain: AFULGI_00013380.
* Thymidine <=> dTMP. dTMP + H2O <=> Thymidine + Orthophosphate (R01569, EC 3.1.3.5). Catalysed by 5'/3'-nucleotidase: AFULGI_00010320.
* 3-Oxopimeloyl-CoA <=> Glutaryl-CoA. 3-Oxopimeloyl-CoA + CoA <=> Glutaryl-CoA + Acetyl-CoA (R05586, EC 2.3.1.16). Catalysed by acetyl-CoA acyltransferase: AFULGI_00011240, AFULGI_00025360.
* Biotin <=> Biotinyl-5'-AMP. ATP + Biotin <=> Diphosphate + Biotinyl-5'-AMP (R01074, EC 6.3.4.15). Catalysed by BirA family transcriptional regulator, biotin operon repressor / biotin---[acetyl-CoA-carboxylase] ligase: AFULGI_00000690.
* Biotinyl-5'-AMP <=> Holo-[carboxylase]. Biotinyl-5'-AMP + Apo-[carboxylase] <=> AMP + Holo-[carboxylase] (R05145, EC 6.3.4.15). Catalysed by BirA family transcriptional regulator, biotin operon repressor / biotin---[acetyl-CoA-carboxylase] ligase: AFULGI_00000690.
* S-Adenosyl-L-homocysteine <=> S-Inosyl-L-homocysteine. S-Adenosyl-L-homocysteine + H2O <=> S-Inosyl-L-homocysteine + Ammonia (R00193, EC 3.5.4.28). Catalysed by 5-methylthioadenosine/S-adenosylhomocysteine deaminase: AFULGI_00005600, AFULGI_00010910.
* Sphinganine 1-phosphate <=> Ethanolamine phosphate. Sphinganine 1-phosphate <=> Ethanolamine phosphate + Hexadecanal (R02464, EC 4.1.2.27). Catalysed by sphinganine-1-phosphate aldolase: AFULGI_00014340, AFULGI_00025940.
* Reduced FMN <=> Prenylated FMNH2. Dimethylallyl phosphate + Reduced FMN <=> Prenylated FMNH2 + Orthophosphate (R11225, EC 2.5.1.129). Catalysed by flavin prenyltransferase: AFULGI_00013130.
* 5,6,7,8-Tetrahydromethanopterin + Formaldehyde <=> 5,10-Methylenetetrahydromethanopterin. 5,6,7,8-Tetrahydromethanopterin + Formaldehyde <=> 5,10-Methylenetetrahydromethanopterin + H2O (R08058, EC 4.2.1.147). Catalysed by bifunctional enzyme Fae/Hps: AFULGI_00014160.
* Molybdoenzyme molybdenum cofactor <=> Guanylyl molybdenum cofactor. Molybdoenzyme molybdenum cofactor + GTP <=> Guanylyl molybdenum cofactor + Diphosphate (R11581, EC 2.7.7.77). Catalysed by molybdenum cofactor guanylyltransferase: AFULGI_00022690.
* Propanoate <=> Propanoyl-CoA. ATP + Propanoate + CoA <=> ADP + Orthophosphate + Propanoyl-CoA (R00920, EC 6.2.1.13). Catalysed by acetate---CoA ligase (ADP-forming): AFULGI_00013100, AFULGI_00021980.
* Propanoate <=> Propanoyl-CoA. ATP + Propanoate + CoA <=> AMP + Diphosphate + Propanoyl-CoA (R00925, EC 6.2.1.1). Catalysed by acetyl-CoA synthetase: AFULGI_00003670, AFULGI_00010650.
* myo-Inositol 4-phosphate <=> myo-Inositol. myo-Inositol 4-phosphate + H2O <=> myo-Inositol + Orthophosphate (R01186, EC 3.1.3.25). Catalysed by myo-inositol-1(or 4)-monophosphatase: AFULGI_00026550.
* 1D-myo-Inositol 3-phosphate <=> CDP-1L-myo-inositol. CTP + 1D-myo-Inositol 3-phosphate <=> Diphosphate + CDP-1L-myo-inositol (R09669, EC 2.7.7.74). Catalysed by 1L-myo-inositol 1-phosphate cytidylyltransferase / CDP-L-myo-inositol myo-inositolphosphotransferase: AFULGI_00002550.
* CDP-1L-myo-inositol <=> Bis(1L-myo-inositol)-3,1'-phosphate 1-phosphate. CDP-1L-myo-inositol + 1D-myo-Inositol 3-phosphate <=> CMP + Bis(1L-myo-inositol)-3,1'-phosphate 1-phosphate (R09670, EC 2.7.8.34). Catalysed by 1L-myo-inositol 1-phosphate cytidylyltransferase / CDP-L-myo-inositol myo-inositolphosphotransferase: AFULGI_00002550.
* sn-Glycerol 3-phosphate <=> Glycerone phosphate. sn-Glycerol 3-phosphate + NAD+ <=> Glycerone phosphate + NADH + H+ (R00842, EC 1.1.1.94). Catalysed by glycerol-3-phosphate dehydrogenase (NAD(P)+): AFULGI_00009560.
* sn-Glycerol 3-phosphate <=> Glycerone phosphate. sn-Glycerol 3-phosphate + NADP+ <=> Glycerone phosphate + NADPH + H+ (R00844, EC 1.1.1.94). Catalysed by glycerol-3-phosphate dehydrogenase (NAD(P)+): AFULGI_00009560.
* sn-Glycerol 3-phosphate <=> Glycerol. ATP + Glycerol <=> ADP + sn-Glycerol 3-phosphate (R00847, EC 2.7.1.30). Catalysed by glycerol kinase: AFULGI_00020030.
* sn-Glycerol 3-phosphate <=> Glycerone phosphate. sn-Glycerol 3-phosphate + FAD <=> Glycerone phosphate + FADH2 (R00848, EC 1.1.5.3). Catalysed by glycerol-3-phosphate dehydrogenase: AFULGI_00014390.
* Acylglycerone phosphate <=> O-Alkylglycerone phosphate. Acylglycerone phosphate + Long-chain alcohol <=> O-Alkylglycerone phosphate + Long-chain acid anion (R04311, EC 2.5.1.26). Catalysed by alkyldihydroxyacetonephosphate synthase: AFULGI_00009530.
* D-Glucose 6-phosphate <=> D-Fructose 6-phosphate (R00771, EC 5.3.1.9). Catalysed by glucose-6-phosphate isomerase, archaeal: AFULGI_00017460.
* D-Glucose 6-phosphate <=> 1D-myo-Inositol 3-phosphate (R07324, EC 5.5.1.4). Catalysed by myo-inositol-1-phosphate synthase: AFULGI_00020450.
* Tetrathionate <=> Thiosulfate. Tetrathionate + 2 e- <=> 2 Thiosulfate (R10150). Catalysed by tetrathionate reductase subunit B: AFULGI_00001550.
* L-Fuculose 1-phosphate <=> Glycerone phosphate. L-Fuculose 1-phosphate <=> Glycerone phosphate + (S)-Lactaldehyde (R02262, EC 4.1.2.17). Catalysed by L-fuculose-phosphate aldolase: AFULGI_00004880.
* Trithionate <=> HSO3-. Trithionate + HO- + NAD+ + 2 H2O <=> 3 HSO3- + NADH + H+ (R00295, EC 1.8.1.22). Catalysed by dissimilatory sulfite reductase alpha subunit: AFULGI_00004270; dissimilatory sulfite reductase beta subunit: AFULGI_00004280.
* L-Asparagine <=> L-Aspartate. ATP + L-Aspartate + L-Glutamine + H2O <=> AMP + Diphosphate + L-Asparagine + L-Glutamate (R00578, EC 6.3.5.4). Catalysed by asparagine synthase (glutamine-hydrolysing): AFULGI_00015530.
* ITP <=> IDP. ITP + H2O <=> IDP + Orthophosphate (R00719, EC 3.6.1.73). Catalysed by inosine/xanthosine triphosphatase: AFULGI_00009870.
* ITP <=> IMP. ITP + H2O <=> IMP + Diphosphate (R00720, EC 3.6.1.66). Catalysed by XTP/dITP diphosphohydrolase: AFULGI_00025300.
* ITP <=> IDP. ATP + IDP <=> ADP + ITP (R00722, EC 2.7.4.6). Catalysed by nucleoside-diphosphate kinase: AFULGI_00008480.
* Cob(I)alamin <=> Cobamide coenzyme. ATP + Cob(I)alamin <=> Triphosphate + Cobamide coenzyme (R01492, EC 2.5.1.17). Catalysed by cob(I)alamin adenosyltransferase: AFULGI_00014000.
* Deoxycytidine <=> dCMP. dCMP + H2O <=> Deoxycytidine + Orthophosphate (R01664, EC 3.1.3.5). Catalysed by 5'/3'-nucleotidase: AFULGI_00010320.
* (R)-S-Lactoylglutathione <=> (R)-Lactate. (R)-S-Lactoylglutathione + H2O <=> Glutathione + (R)-Lactate (R01736, EC 3.1.2.6). Catalysed by hydroxyacylglutathione hydrolase: AFULGI_00002190.
* Nicotinamide-beta-riboside <=> Nicotinamide D-ribonucleotide. Nicotinamide D-ribonucleotide + H2O <=> Nicotinamide-beta-riboside + Orthophosphate (R02323, EC 3.1.3.5). Catalysed by 5'/3'-nucleotidase: AFULGI_00010320.
* Nicotinamide D-ribonucleotide <=> NAD+. ATP + Nicotinamide D-ribonucleotide <=> Diphosphate + NAD+ (R00137, EC 2.7.7.1). Catalysed by nicotinamide-nucleotide adenylyltransferase: AFULGI_00017400, AFULGI_00026150.
* Deoxyuridine <=> dUMP. dUMP + H2O <=> Deoxyuridine + Orthophosphate (R02102, EC 3.1.3.5). Catalysed by 5'/3'-nucleotidase: AFULGI_00010320.
* beta-D-Fructose 6-phosphate <=> alpha-D-Glucose 6-phosphate. alpha-D-Glucose 6-phosphate <=> beta-D-Fructose 6-phosphate (R02740, EC 5.3.1.9). Catalysed by glucose-6-phosphate isomerase, archaeal: AFULGI_00017460.
* XTP <=> Xanthosine 5'-phosphate. XTP + H2O <=> Xanthosine 5'-phosphate + Diphosphate (R02720, EC 3.6.1.66). Catalysed by XTP/dITP diphosphohydrolase: AFULGI_00025300.
* Vinylacetyl-CoA <=> Crotonoyl-CoA (R03031, EC 5.3.3.3). Catalysed by 4-hydroxybutyryl-CoA dehydratase / vinylacetyl-CoA-Delta-isomerase: AFULGI_00003320, AFULGI_00011230.
* 3-Hydroxyphenylacetate <=> 3,4-Dihydroxyphenylacetate. 3-Hydroxyphenylacetate + Oxygen + NADH + H+ <=> 3,4-Dihydroxyphenylacetate + NAD+ + H2O (R03299, EC 1.14.14.9). Catalysed by 4-hydroxyphenylacetate 3-monooxygenase: AFULGI_00009740.
* 3'-AMP <=> Adenosine. 3'-AMP + H2O <=> Adenosine + Orthophosphate (R01562, EC 3.1.3.6). Catalysed by 5'/3'-nucleotidase: AFULGI_00010320.
* 3'-UMP <=> Uridine. 3'-UMP + H2O <=> Uridine + Orthophosphate (R01877, EC 3.1.3.6). Catalysed by 5'/3'-nucleotidase: AFULGI_00010320.
* Carbamate <=> Carbamoyl phosphate. ATP + Carbamate <=> ADP + Carbamoyl phosphate (R01395, EC 6.3.5.5). Catalysed by carbamoyl-phosphate synthase large subunit: AFULGI_00013820; carbamoyl-phosphate synthase small subunit: AFULGI_00013810.
* Phylloquinone <=> Phylloquinol. Phylloquinone + NADH + H+ <=> Phylloquinol + NAD+ (R03816, EC 1.6.5.2). Catalysed by NAD(P)H dehydrogenase (quinone): AFULGI_00003420.
* Glutaminyl-tRNA <=> L-Glutamyl-tRNA(Gln). Glutaminyl-tRNA + L-Glutamate + Orthophosphate + ADP <=> L-Glutamyl-tRNA(Gln) + L-Glutamine + ATP + H2O (R03905, EC 6.3.5.7). Catalysed by aspartyl-tRNA(Asn)/glutamyl-tRNA(Gln) amidotransferase subunit A: AFULGI_00022130, AFULGI_00026290; aspartyl-tRNA(Asn)/glutamyl-tRNA(Gln) amidotransferase subunit B: AFULGI_00023840; aspartyl-tRNA(Asn)/glutamyl-tRNA(Gln) amidotransferase subunit C: AFULGI_00026280; glutamyl-tRNA(Gln) amidotransferase subunit E: AFULGI_00015540; glutamyl-tRNA(Gln) amidotransferase subunit D: AFULGI_00009700.
* 3'-CMP <=> Cytidine. 3'-CMP + H2O <=> Cytidine + Orthophosphate (R02370, EC 3.1.3.6). Catalysed by 5'/3'-nucleotidase: AFULGI_00010320.
* 2-Hydroxyglutarate <=> 2-Hydroxyglutaryl-CoA. Acetyl-CoA + 2-Hydroxyglutarate <=> Acetate + 2-Hydroxyglutaryl-CoA (R04000, EC 2.8.3.12). Catalysed by glutaconate CoA-transferase, subunit A: AFULGI_00012980; glutaconate CoA-transferase, subunit B: AFULGI_00012970.
* 2-Methylbut-2-enoyl-CoA <=> (S)-2-Methylbutanoyl-CoA. (S)-2-Methylbutanoyl-CoA + Acceptor <=> 2-Methylbut-2-enoyl-CoA + Reduced acceptor (R03172, EC 1.3.8.7). Catalysed by acyl-CoA dehydrogenase: AFULGI_00001840, AFULGI_00005070, AFULGI_00010540.
* Selenohomocysteine <=> L-Selenomethionine. Selenohomocysteine + 5-Methyltetrahydropteroyltri-L-glutamate <=> L-Selenomethionine + Tetrahydropteroyltri-L-glutamate (R09365, EC 2.1.1.14). Catalysed by 5-methyltetrahydropteroyltriglutamate--homocysteine methyltransferase: AFULGI_00023800.
* L-Selenomethionine <=> Selenomethionyl-tRNA(Met). ATP + L-Selenomethionine + tRNA(Met) <=> AMP + Diphosphate + Selenomethionyl-tRNA(Met) (R04773, EC 6.1.1.10). Catalysed by methionyl-tRNA synthetase: AFULGI_00015680.
* Guanosine 3'-phosphate <=> Guanosine. Guanosine 3'-phosphate + H2O <=> Guanosine + Orthophosphate (R02148, EC 3.1.3.6). Catalysed by 5'/3'-nucleotidase: AFULGI_00010320.
* Cobalt-precorrin 3 <=> Cobalt-precorrin 4. Cobalt-precorrin 3 + S-Adenosyl-L-methionine <=> Cobalt-precorrin 4 + S-Adenosyl-L-homocysteine (R05809, EC 2.1.1.131). Catalysed by precorrin-3B C17-methyltransferase / cobalt-factor III methyltransferase: AFULGI_00008040.
* (S)-2-Aminobutanoate <=> 2-Oxobutanoate. (S)-2-Aminobutanoate + 2-Oxoglutarate <=> 2-Oxobutanoate + L-Glutamate (R10991, EC 2.6.1.42). Catalysed by branched-chain amino acid aminotransferase: AFULGI_00010230.

Other genes on the map
* AFULGI_00012590: ATP synthase archaeal, H subunit [K02107]
* AFULGI_00012650: ATP synthase archaeal, A subunit [K02117; EC 7.1.2.2, 7.2.2.1]
* AFULGI_00012660: ATP synthase archaeal, B subunit [K02118]
* AFULGI_00012630: ATP synthase A1, C subunit [K02119]
* AFULGI_00012670: H(+)-transporting ATP synthase, vacuolar type, subunit D [K02120]
* AFULGI_00012620: Archaeal/vacuolar-type H+-ATPase subunit E [K02121]
* AFULGI_00012640: Archaeal/vacuolar-type H+-ATPase subunit F [K02122]
* AFULGI_00012600: Archaeal/vacuolar-type H+-ATPase subunit I [K02123]
* AFULGI_00012610: ATP synthase subunit C [K02124]
* AFULGI_00001410: Heme/copper-type cytochrome/quinol oxidase, subunit 2 [K02275; EC 7.1.1.9]
* AFULGI_00001740: Cytochrome c, mono- and diheme variant [K02275; EC 7.1.1.9]
* AFULGI_00000050: Uroporphyrinogen-III decarboxylase [K25916; EC 2.1.1.382]
* AFULGI_00013860: hypothetical protein [K28013; EC 4.3.1.12]

Modules complete in this genome
* Lysine biosynthesis, DAP aminotransferase pathway, aspartate => lysine (M00527)
* Valine/isoleucine biosynthesis, pyruvate => valine / 2-oxobutanoate => isoleucine (M00019)
* Tryptophan biosynthesis, chorismate => tryptophan (M00023)
* C10-C20 isoprenoid biosynthesis, bacteria (M00364)
* C10-C20 isoprenoid biosynthesis, archaea (M00365)
* Adenine ribonucleotide biosynthesis, IMP => ADP,ATP (M00049)
* De novo pyrimidine biosynthesis, glutamine (+ PRPP) => UMP (M00051)
* Pyrimidine ribonucleotide biosynthesis, UMP => UDP/UTP,CDP/CTP (M00052)
* beta-Oxidation, acyl-CoA synthesis (M00086)
* Polyamine biosynthesis, arginine => agmatine => putrescine => spermidine (M00133)
* Succinate dehydrogenase, prokaryotes (M00149)
* Citrate cycle, second carbon oxidation, 2-oxoglutarate => oxaloacetate (M00011)
* PRPP biosynthesis, ribose-5P => PRPP (M00005)
* F420 biosynthesis, archaea (M00378)
* Isoleucine biosynthesis, pyruvate => 2-oxobutanoate (M00535)
* Acetyl-CoA pathway, CO2 => acetyl-CoA (M00422)
* V/A-type ATPase, prokaryotes (M00159)
* Pentose phosphate pathway, archaea, fructose-6P => ribose-5P (M00580)
* Leucine biosynthesis, 2-oxoisovalerate => 2-oxoisocaproate (M00432)
* Dissimilatory sulfate reduction, sulfate => H2S (M00596)
* CAM (Crassulacean acid metabolism), dark (M00168)
* Pyruvate oxidation, pyruvate => acetyl-CoA (M00307)
* Arginine biosynthesis, ornithine => arginine (M00844)
* dTDP-L-Rha biosynthesis, Glc-1P => dTDP-L-Rha (M00793)
* Molybdenum cofactor biosynthesis, GTP => molybdenum cofactor (M00880)
* Pentose bisphosphate pathway (nucleoside degradation), archaea, nucleoside/NMP => 3-PGA/glycerone phosphate (M00968)
* Pyridoxal phosphate biosynthesis, R5P + glyceraldehyde-3P + glutamine => pyridoxal-P (M00916)
* Thiamine biosynthesis, archaea, AIR (+ NAD+) => TMP/TPP (M00896)
* Thiamine salvage pathway, HMP/HET => TMP (M00899)
* GDP-Man biosynthesis, Fru-6P => GDP-Man (M01000)
* Sulfur reduction, sulfur => sulfide (M00986)
